One subsystem of GCF_003149285.1 (pascalaldo/bigg_models_data), a genome-scale metabolic model of an organism or community that the file does not name: 4 reactions and 4 genes.
The model file names no subsystems; reactions are grouped by the subsystem or pathway that their identifiers have in BiGG, VMH, KEGG or MetaCyc, so a group may be only a fragment of its pathway.

1. Galactose-6-phosphate isomerase
   D-Galactose 6-phosphate ⇌ D-Tagatose 6-phosphate  (cytosol)
   Genes: CLOINNGCF_003149285_08880

2. CT6PT
   CTP + D-Tagatose 6-phosphate → CDP + H+ + D-Tagatose 1,6-biphosphate  (cytosol)
   Genes: CLOINNGCF_003149285_08490

3. UT6PT
   D-Tagatose 6-phosphate + UTP → H+ + D-Tagatose 1,6-biphosphate + UDP  (cytosol)
   Genes: CLOINNGCF_003149285_08490

4. Aldose 1-epimerase (galactose), EC 5.1.3.3
   Beta D-Galactose → D-Galactose  (cytosol)
   Genes: CLOINNGCF_003149285_00155 or CLOINNGCF_003149285_07525

Genes: CLOINNGCF_003149285_08490, CLOINNGCF_003149285_08880, CLOINNGCF_003149285_00155, CLOINNGCF_003149285_07525

Subsystem: Galactose metabolism